Roseburia_intestinalis_L1_82_kbase_refined (hzauzqy/Exogenous-Nutrients): genome-scale metabolic model of Roseburia intestinalis
File Roseburia_intestinalis_L1_82_kbase_refined.xml in the GitHub repository hzauzqy/Exogenous-Nutrients.

The model has 1013 reactions, 941 metabolites and 754 genes. Metabolites by compartment: cytosol 833, extracellular space 108.

Subsystems (reactions, genes):
- Exchange/demand reaction: 117, 113
- Transport, extracellular: 109, 131
- Glycerophospholipid metabolism: 98, 17
- Fatty acid synthesis: 55, 9
- Cell wall biosynthesis: 53, 41
- Nucleotide interconversion: 46, 35
- Starch and sucrose metabolism: 28, 25
- Glycolysis/gluconeogenesis: 27, 25
- Vitamin B12 metabolism: 24, 16
- Pyrimidine synthesis: 22, 13
- Methionine and cysteine metabolism: 18, 24
- Peptide metabolism: 18, 2
- NAD metabolism: 18, 14
- Valine, leucine, and isoleucine metabolism: 17, 16
- Arginine and proline metabolism: 17, 18
- Ubiquinone and other terpenoid-quinone biosynthesis: 16, 0
- Aminosugar metabolism: 16, 15
- Pentose phosphate pathway: 16, 17
- Pyruvate metabolism: 15, 22
- Terpenoid backbone biosynthesis: 15, 10
- Pentose and glucuronate interconversions: 14, 14
- Glycine, serine, alanine, and threonine metabolism: 14, 12
- Plant polysaccharide degradation: 13, 6
- Phenylalanine metabolism: 13, 20
- Pyrimidine catabolism: 13, 9
- Folate metabolism: 13, 10
- Citric acid cycle: 12, 11
- Purine synthesis: 11, 10
- Fructose and mannose metabolism: 11, 13
- CoA synthesis: 10, 6
- Vitamin B2 metabolism: 10, 11
- Tryptophan metabolism: 9, 8
- Fatty acid oxidation: 9, 7
- Lysine metabolism: 8, 7
- Alanine and aspartate metabolism: 8, 14
- Histidine metabolism: 8, 13
- Purine catabolism: 8, 6
- Thiamine metabolism: 7, 5
- Urea cycle: 6, 11
- Propanoate metabolism: 5, 7
- Butanoate metabolism: 5, 1
- Biotin metabolism: 5, 3
- Galactose metabolism: 5, 21
- Glutamate metabolism: 5, 9
- Tyrosine metabolism: 4, 11
- Reactions with no subsystem: 4, 20
- Unassigned: 4, 4
- Vitamin B6 metabolism: 3, 4
- Sulfur metabolism: 3, 5
- Glutathione metabolism: 3, 4
- Cholesterol metabolism: 3, 2
- Nucleotide salvage pathway: 3, 2
- Glyoxylate and dicarboxylate metabolism: 3, 7
- Inositol phosphate metabolism: 3, 1
- Nucleotide sugar metabolism: 2, 3
- Lipopolysaccharide biosynthesis: 2, 2
- Beta-alanine metabolism: 1, 1
- Benzoate degradation: 1, 1
- Nitrogen metabolism: 1, 2
- Squalene and cholesterol synthesis: 1, 1
- Oxidative phosphorylation: 1, 1
- Others: 1, 1
- Selenoamino acid metabolism: 1, 1
- CoA catabolism: 1, 1
- G: 1, 0